# Cardiolipin Biosynthesis CL(11:0/14:0/i-15:0/19:0) (SMP0184196, PW185888)

Organism: Homo sapiens
Category: Metabolite Pathway / Metabolic

## Reactions among these elements
1. Dihydroxyacetone phosphate + NADH => Glycerol 3-phosphate + NAD; catalyst: Glycerol-3-phosphate dehydrogenase [NAD(+)], cytoplasmic (GPD1)

## Proteins
Glycerol-3-phosphate dehydrogenase [NAD(+)], cytoplasmic (GPD1, P21695); 1-Acyl-sn-glycerol-3-phosphate acyltransferase epsilon (AGPAT5, Q9NUQ2); Phosphatidate cytidylyltransferase 2 (CDS2, O95674); CDP-diacylglycerol--glycerol-3-phosphate 3-phosphatidyltransferase, mitochondrial (PGS1, Q32NB8); Phosphatidylglycerophosphatase and protein-tyrosine phosphatase 1 (PTPMT1, Q8WUK0); Cardiolipin synthase (CRLS1, Q9UJA2); Glycerol-3-phosphate acyltransferase

## Genes in the diagram
GPAM

## Metabolites
Coenzyme A; Cytidine monophosphate; Cytidine triphosphate; Dihydroxyacetone phosphate; Glycerol 3-phosphate; Hydrogen Ion; NAD; NADH; PG(16:0/16:0); Phosphate; Pyrophosphate; Tetradecanoyl-CoA ; Undecanoyl-CoA; Water

## Description
Cardiolipin (CL) is an important component of the inner mitochondrial membrane where it constitutes about 20% of the total lipid composition. It is essential for the optimal function of numerous enzymes that are involved in mitochondrial energy metabolism (Wikipedia). Cardiolipin biosynthesis occurs mainly in the mitochondria, but there also exists an alternative synthesis route for CDP-diacylglycerol that takes place in the endoplasmic reticulum. This second route may supplement this pathway. All membrane-localized enzymes are coloured dark green in the image. First, dihydroxyacetone phosphate (or glycerone phosphate) from glycolysis is used by the cytosolic enzyme glycerol-3-phosphate dehydrogenase [NAD(+)] to synthesize sn-glycerol 3-phosphate. Second, the mitochondrial outer membrane enzyme glycerol-3-phosphate acyltransferase esterifies an acyl-group to the sn-1 position of sn-glycerol 3-phosphate to form 1-acyl-sn-glycerol 3-phosphate (lysophosphatidic acid or LPA). Third, the enzyme 1-acyl-sn-glycerol-3-phosphate acyltransferase converts LPA into phosphatidic acid (PA or 1,2-diacyl-sn-glycerol 3-phosphate) by esterifying an acyl-group to the sn-2 position of the glycerol backbone. PA is then transferred to the inner mitochondrial membrane to continue cardiolipin synthesis. Fourth, magnesium-dependent phosphatidate cytidylyltransferase catalyzes the conversion of PA into CDP-diacylglycerol. Fifth, CDP-diacylglycerol--glycerol-3-phosphate 3-phosphatidyltransferase synthesizes phosphatidylglycerophosphate (PGP). Sixth, phosphatidylglycerophosphatase and protein-tyrosine phosphatase dephosphorylates PGP to form phosphatidylglycerol (PG). Last, cardiolipin synthase catalyzes the synthesis of cardiolipin by transferring a phosphatidyl group from a second CDP-diacylglycerol to PG. It requires a divalent metal cation cofactor.

## References
PMID 16678169, PMID 21173190, PMID 22409430, PMID 18238778, PMID 16460752, PMID 24549054, PMID 7772607, PMID 14702039, PMID 17974005